One subsystem of Generated by getModelFromHomology using iTO977 and KEGG (ModelSEED/ModelSEEDDatabase), a genome-scale metabolic model of an organism or community that the file does not name: 7 reactions.

1. 5'-methylthioribose-1-phosphate isomerase, EC 2.7.1.100
   5-methylthio-5-deoxy-D-ribose 1-phosphate → 5-methylthio-5-deoxy-D-ribulose 1-phosphate  (cytoplasm)

2. 5'-methylthioribulose-1-phosphate dehydratase, EC 5.3.1.23
   5-methylthio-5-deoxy-D-ribulose 1-phosphate → 5-methylthio-2,3-dioxopentyl phosphate  (cytoplasm)

3. 2,3-dioxomethiopentane-1-phosphate enolase/phosphatase, EC 3.1.3.77
   5-methylthio-2,3-dioxopentyl phosphate → phosphate + 1,2-dihydroxy-3-keto-5-methylthiopentene  (cytoplasm)

4. acireductone dioxygenase, EC 1.13.11.54
   oxygen + 1,2-dihydroxy-3-keto-5-methylthiopentene → formate + 2-oxo-4-methylthiobutanoate  (cytoplasm)

5. Branched-chain-amino-acid aminotransferase, cytosolic, EC 2.6.1.5
   L-glutamate + 2-oxo-4-methylthiobutanoate → 2-oxoglutarate + L-methionine  (cytoplasm)

6. 1,2-dihydroxy-5-(methylthio)pent-1-en-3-one:oxygen oxidoreductase (formate- and CO-forming), EC 1.13.11.53
   oxygen + 1,2-dihydroxy-3-keto-5-methylthiopentene ⇌ formate + CO + 3-(Methylthio)propionic acid  (cytoplasm)

7. A01, EC 2.5.1.48
   L-cysteine + O-succinyl-L-homoserine ⇌ L-cystathionine + succinate  (cytoplasm)

Subsystem: Cysteine and methionine metabolism